Steroid metabolism in Enterobacter cloacae subsp cloacae 08XA1
Subsystem of AGORA2 Enterobacter cloacae subsp cloacae 08XA1, a genome-scale metabolic model of Enterobacter cloacae subsp cloacae 08XA1, version 2.01. It holds 4 reactions and 6 genes.

1. Acetyl-CoA:cortisol O-acetyltransferase (ACCOACORAT)
   Acetyl-CoA + cortisol <=> Coenzyme A + Hydrocortisone acetate  (cytosol)
   Genes: WP_022646641.1

2. 3alpha,7alpha,24-trihydroxy-5beta-cholestanoyl-CoA oxidoreductase (NAD) (CE5166OR)
   25(S)-trihydroxycoprostanoyl-CoA + Nicotinamide adenine dinucleotide <=> 3a,7a-Dihydroxy-5b-24-oxocholestanoyl-CoA + proton + Nicotinamide adenine dinucleotide - reduced  (cytosol)
   Genes: A965_RS0102720 or A965_RS0109945

3. cholesterol ester acylhydrolase (CHEAH)
   Water + cholesterol ester <=> R total 2 position + cholesterol + proton  (cytosol)
   Genes: WP_017383978.1

4. 11-Deoxycorticosterone ketol-isomerase (DOCTNKI)
   11-deoxycorticosterone <=> 20-Hydroxy-3-oxopregn-4-en-21-al  (cytosol)
   Genes: A965_RS0107675 or WP_017383185.1

Genes: WP_022646641.1, A965_RS0102720, A965_RS0109945, WP_017383978.1, A965_RS0107675, WP_017383185.1